Pathway: Biosynthesis of various plant secondary metabolites - Rhizobium sp. N1341
KEGG pathway rhn00999
Organism: Rhizobium sp. N1341 (Prokaryotes > Bacteria > Alphaproteobacteria > Rhizobium)
Genes are placed on KEGG's reference pathway by orthology. The organism may not use every step.
Class: Metabolism > Biosynthesis of other secondary metabolites

[Reactions]
  L-Methionine => S-Adenosyl-L-methionine. Orthophosphate + Diphosphate + S-Adenosyl-L-methionine <=> ATP + L-Methionine + H2O (R00177, EC 2.5.1.6). Catalysed by S-adenosylmethionine synthetase: metK (AMJ98_CH00386).
  cis-beta-D-Glucosyl-2-hydroxycinnamate => cis-2-Hydroxycinnamate. cis-beta-D-Glucosyl-2-hydroxycinnamate + H2O <=> cis-2-Hydroxycinnamate + D-Glucose (R04998, EC 3.2.1.21). Catalysed by beta-glucosidase: bglS-1 (AMJ98_PC00065), bglS-2 (AMJ98_PE00551); beta-glucosidase: AMJ98_CH03872.
  3-Dehydroshikimate => 3,5-Dehydroshikimate. 3-Dehydroshikimate + NADP+ <=> 3,5-Dehydroshikimate + NADPH + H+ (R12885, EC 1.1.1.25). Catalysed by shikimate dehydrogenase: aroE-1 (AMJ98_CH00003).
